One subsystem of model_alt (HerbertYao/algal-pcFBA), a genome-scale metabolic model of Chlamydomonas reinhardtii: 30 reactions and 20 genes.

reaction | equation | compartment | EC | gene rule | PMID
methylglutaconyl-coa hydratase | Hydroxymethylglutaryl-CoA [mitochondria] + 4.2735 enzyme_MGC [cytosol] <=> 3-Methylglutaconyl-CoA [mitochondria] + H2O [mitochondria] + 4.2735 enzyme_MGC_rev [cytosol] | several | - | Cre02.g091850.t1.2 [Cre02.g091850] | -
hydroxymethylglutaryl-coa lyase | Hydroxymethylglutaryl-CoA [mitochondria] + 4.2735 enzyme_HMGL [cytosol] => Acetoacetate [mitochondria] + Acetyl-CoA [mitochondria] + H+ [mitochondria] + 4.2735 enzyme_HMGL_rev [cytosol] | several | 4.1.3.4 | Cre12.g485550.t1.2 [Cre12.g485550] | -
hydroxymethylglutaryl-coa synthase | Acetoacetyl-CoA + Acetyl-CoA + H2O + 4.2735 enzyme_MHGS => CoA + Hydroxymethylglutaryl-CoA + 4.2735 enzyme_MHGS_rev | cytosol | 2.3.3.10 | Cre16.g678850.t1.1 [Cre16.g678850] | -
2-oxoisovalerate dehydrogenase (acylating; 3-methyl-2-oxopentanoate), mitochondrial | (S)-3-Methyl-2-oxopentanoate [mitochondria] + CoA [mitochondria] + NAD+ [mitochondria] + 4.2735 enzyme_OIVD3m [cytosol] => (S)-2-Methylbutanoyl-CoA [mitochondria] + CO2 [mitochondria] + NADH [mitochondria] + 4.2735 enzyme_OIVD3m_rev [cytosol] | several | 1.2.1, 1.2.1.25 | Cre06.g311050.t1.2 [Cre06.g311050] or Cre12.g539900.t1.1 [Cre12.g539900] or Cre04.g228350.t1.1 [Cre04.g228350] | -
2-methylacyl-coa dehydrogenase, trans-2-Methylbut-2-enoyl-CoA forming | (S)-2-Methylbutanoyl-CoA [mitochondria] + FAD [mitochondria] + 4.2735 enzyme_MCDH_2mb2coa [cytosol] => trans-2-Methylbut-2-enoyl-CoA [mitochondria] + FADH2 [mitochondria] + 4.2735 enzyme_MCDH_2mb2coa_rev [cytosol] | several | - | Cre06.g296400.t1.2 [Cre06.g296400] | -
enoyl-coa hydratase, 3-Hydroxy-2-methylbutyryl-CoA forming | trans-2-Methylbut-2-enoyl-CoA [mitochondria] + H2O [mitochondria] + 4.2735 enzyme_ECH_3hmbcoa [cytosol] => (S)-3-Hydroxy-2-methylbutyryl-CoA [mitochondria] + 4.2735 enzyme_ECH_3hmbcoa_rev [cytosol] | several | - | Cre10.g463150.t1.1 [Cre10.g463150] | -
(2S,3S)-3-hydroxy-2-methylbutanoyl-CoA:NAD+ oxidoreductase | (S)-3-Hydroxy-2-methylbutyryl-CoA [mitochondria] + NAD+ [mitochondria] + 4.2735 enzyme_HMNOS [cytosol] <=> 2-Methyl-3-acetoacetyl-CoA [mitochondria] + H+ [mitochondria] + NADH [mitochondria] + 4.2735 enzyme_HMNOS_rev [cytosol] | several | - | Cre16.g695050.t1.2 [Cre16.g695050] or Cre06.g308100.t1.2 [Cre06.g308100] | -
Acetyl-CoA C-acyltransferase | 2-Methyl-3-acetoacetyl-CoA [mitochondria] + CoA [mitochondria] + 4.2735 enzyme_ACCAT [cytosol] => Acetyl-CoA [mitochondria] + Propanoyl-CoA [mitochondria] + 4.2735 enzyme_ACCAT_rev [cytosol] | several | - | Cre17.g723650.t1.2 [Cre17.g723650] | -
dihydrolipoamide dehydrogenase (E3), mitochondrial | Dihydrolipoamide [mitochondria] + NAD+ [mitochondria] + 4.2735 enzyme_PDHe3mr [cytosol] <=> H+ [mitochondria] + Lipoamide [mitochondria] + NADH [mitochondria] + 4.2735 enzyme_PDHe3mr_rev [cytosol] | several | - | Cre18.g749847.t1.1 [Cre18.g749847] | -
3-methyl-2-oxobutanoate dehydrogenase, 2-Methyl-1-hydroxybutyl-ThPP transforming | 2-Methyl-1-hydroxybutyl-ThPP [mitochondria] + Lipoamide [mitochondria] + 4.2735 enzyme_MOD_2mbdhl [cytosol] => S-(2-Methylbutanoyl)-dihydrolipoamide [mitochondria] + Thiamine diphosphate [mitochondria] + 4.2735 enzyme_MOD_2mbdhl_rev [cytosol] | several | - | Cre12.g539900.t1.1 [Cre12.g539900] and Cre06.g311050.t1.2 [Cre06.g311050] | -
dihydrolipoyllysine-residue (2-methylpropanoyl)transferase, 2-Methylbutanoyl-CoA forming | S-(2-Methylbutanoyl)-dihydrolipoamide [mitochondria] + CoA [mitochondria] + 4.2735 enzyme_DHRT_2mbcoa [cytosol] => (S)-2-Methylbutanoyl-CoA [mitochondria] + Dihydrolipoamide [mitochondria] + 4.2735 enzyme_DHRT_2mbcoa_rev [cytosol] | several | 2.3.1.168 | Cre04.g228350.t1.1 [Cre04.g228350] | -
3-methyl-2-oxobutanoate dehydrogenase | 3-Methyl-2-oxobutanoate [mitochondria] + H+ [mitochondria] + Thiamine diphosphate [mitochondria] + 4.2735 enzyme_MOD [cytosol] => 2-Methyl-1-hydroxypropyl-ThPP [mitochondria] + CO2 [mitochondria] + 4.2735 enzyme_MOD_rev [cytosol] | several | 1.2.4.4 | Cre12.g539900.t1.1 [Cre12.g539900] and Cre06.g311050.t1.2 [Cre06.g311050] | -
3-methyl-2-oxobutanoate dehydrogenase, 2-Methyl-1-hydroxypropyl-ThPP transforming | 2-Methyl-1-hydroxypropyl-ThPP [mitochondria] + Lipoamide [mitochondria] + 4.2735 enzyme_MOD_2mhop [cytosol] => S-(2-Methylpropanoyl)-dihydrolipoamide [mitochondria] + Thiamine diphosphate [mitochondria] + 4.2735 enzyme_MOD_2mhop_rev [cytosol] | several | - | Cre12.g539900.t1.1 [Cre12.g539900] and Cre06.g311050.t1.2 [Cre06.g311050] | -
dihydrolipoyllysine-residue (2-methylpropanoyl)transferase, Isobutyryl-CoA forming | S-(2-Methylpropanoyl)-dihydrolipoamide [mitochondria] + CoA [mitochondria] + 4.2735 enzyme_DHRT_ibcoa [cytosol] => Dihydrolipoamide [mitochondria] + Isobutyryl-CoA [mitochondria] + 4.2735 enzyme_DHRT_ibcoa_rev [cytosol] | several | 2.3.1.168 | Cre04.g228350.t1.1 [Cre04.g228350] | -
2-methylacyl-coa dehydrogenase, 2-Methylprop-2-enoyl-CoA forming | FAD [mitochondria] + Isobutyryl-CoA [mitochondria] + 4.2735 enzyme_MCDH [cytosol] => 2-Methylprop-2-enoyl-CoA [mitochondria] + FADH2 [mitochondria] + 4.2735 enzyme_MCDH_rev [cytosol] | several | - | Cre06.g296400.t1.2 [Cre06.g296400] | -
enoyl-coa hydratase, 3-Hydroxyisobutyryl-CoA forming | 2-Methylprop-2-enoyl-CoA [mitochondria] + H2O [mitochondria] + 4.2735 enzyme_ECH_3hibutcoa [cytosol] => (S)-3-Hydroxyisobutyryl-CoA [mitochondria] + 4.2735 enzyme_ECH_3hibutcoa_rev [cytosol] | several | - | Cre10.g463150.t1.1 [Cre10.g463150] | -
3-hydroxyisobutyryl-coa hydrolase, mitochondrial | (S)-3-Hydroxyisobutyryl-CoA [mitochondria] + H2O [mitochondria] + 4.2735 enzyme_HIBH [cytosol] => (S)-3-Hydroxyisobutyrate [mitochondria] + CoA [mitochondria] + H+ [mitochondria] + 4.2735 enzyme_HIBH_rev [cytosol] | several | 3.1.2.4 | Cre06.g278215.t1.1 [Cre06.g278215] | -
3-Hydroxy-2-methylpropanoate:NAD+ oxidoreductase | (S)-3-Hydroxyisobutyrate [mitochondria] + NAD+ [mitochondria] + 4.2735 enzyme_HMNO [cytosol] <=> H+ [mitochondria] + (S)-Methylmalonate semialdehyde [mitochondria] + NADH [mitochondria] + 4.2735 enzyme_HMNO_rev [cytosol] | several | 1.1.1.31, 1.1.1.35 | Cre16.g684550.t1.1 [Cre16.g684550] or Cre16.g695050.t1.2 [Cre16.g695050] or Cre06.g308100.t1.2 [Cre06.g308100] or Cre14.g630859.t1.1 [Cre14.g630859] | -
aldehyde dehydrogenase (NAD+) | H2O [mitochondria] + (S)-Methylmalonate semialdehyde [mitochondria] + NAD+ [mitochondria] + 4.2735 enzyme_ALDH [cytosol] => 2 H+ [mitochondria] + Methylmalonate [mitochondria] + NADH [mitochondria] + 4.2735 enzyme_ALDH_rev [cytosol] | several | 1.2.1.3 | Cre12.g500150.t1.1 [Cre12.g500150] | -
methylmalonate-semialdehyde dehydrogenase (acylating) | CoA [mitochondria] + (S)-Methylmalonate semialdehyde [mitochondria] + NAD+ [mitochondria] + 4.2735 enzyme_MMSDH [cytosol] => CO2 [mitochondria] + NADH [mitochondria] + Propanoyl-CoA [mitochondria] + 4.2735 enzyme_MMSDH_rev [cytosol] | several | 1.2.1.27 | Cre16.g675650.t1.2 [Cre16.g675650] | -
3-methyl-2-oxobutanoate dehydrogenase, 3-Methyl-2-oxopentanoate transforming | (S)-3-Methyl-2-oxopentanoate [mitochondria] + H+ [mitochondria] + Thiamine diphosphate [mitochondria] + 4.2735 enzyme_MOD_3mop [cytosol] => 2-Methyl-1-hydroxybutyl-ThPP [mitochondria] + CO2 [mitochondria] + 4.2735 enzyme_MOD_3mop_rev [cytosol] | several | 1.2.4.4 | Cre12.g539900.t1.1 [Cre12.g539900] and Cre06.g311050.t1.2 [Cre06.g311050] | -
3-methyl-2-oxobutanoate dehydrogenase, 4-Methyl-2-oxopentanoate transforming | 4-Methyl-2-oxopentanoate [mitochondria] + H+ [mitochondria] + Thiamine diphosphate [mitochondria] + 4.2735 enzyme_MOD_4mop [cytosol] => 3-Methyl-1-hydroxybutyl-ThPP [mitochondria] + CO2 [mitochondria] + 4.2735 enzyme_MOD_4mop_rev [cytosol] | several | 1.2.4.4 | Cre12.g539900.t1.1 [Cre12.g539900] and Cre06.g311050.t1.2 [Cre06.g311050] | -
3-methyl-2-oxobutanoate dehydrogenase, 3-Methyl-1-hydroxybutyl-ThPP transforming | 3-Methyl-1-hydroxybutyl-ThPP [mitochondria] + Lipoamide [mitochondria] + 4.2735 enzyme_MOD_3mhtpp [cytosol] => S-(3-Methylbutanoyl)-dihydrolipoamide [mitochondria] + Thiamine diphosphate [mitochondria] + 4.2735 enzyme_MOD_3mhtpp_rev [cytosol] | several | 1.2.4.4 | Cre12.g539900.t1.1 [Cre12.g539900] and Cre06.g311050.t1.2 [Cre06.g311050] | -
dihydrolipoyllysine-residue (2-methylpropanoyl)transferase, Isovaleryl-CoA forming | S-(3-Methylbutanoyl)-dihydrolipoamide [mitochondria] + CoA [mitochondria] + 4.2735 enzyme_DHRT_ivcoa [cytosol] => Dihydrolipoamide [mitochondria] + Isovaleryl-CoA [mitochondria] + 4.2735 enzyme_DHRT_ivcoa_rev [cytosol] | several | 2.3.1.168 | Cre04.g228350.t1.1 [Cre04.g228350] | -
isovaleryl-coa dehydrogenase | FAD [mitochondria] + Isovaleryl-CoA [mitochondria] + 4.2735 enzyme_IVCDH [cytosol] => 3-Methylbut-2-enoyl-CoA [mitochondria] + FADH2 [mitochondria] + 4.2735 enzyme_IVCDH_rev [cytosol] | several | - | Cre06.g296400.t1.2 [Cre06.g296400] | -
enoyl-coa hydratase, 3-Hydroxyisovaleryl-CoA forming | 3-Methylbut-2-enoyl-CoA [mitochondria] + H2O [mitochondria] + 4.2735 enzyme_ECH_3hivcoa [cytosol] <=> 3-Hydroxyisovaleryl-CoA [mitochondria] + 4.2735 enzyme_ECH_3hivcoa_rev [cytosol] | several | 4.2.1.17 | Cre10.g463150.t1.1 [Cre10.g463150] | -
methylcrotonoyl-coa carboxylase | 3-Methylbut-2-enoyl-CoA [mitochondria] + ATP [mitochondria] + Bicarbonate [mitochondria] + 4.2735 enzyme_MCTC [cytosol] => 3-Methylglutaconyl-CoA [mitochondria] + ADP [mitochondria] + Phosphate [mitochondria] + 4.2735 enzyme_MCTC_rev [cytosol] | several | 6.4.1.4 | Cre06.g278098.t1.1 [Cre06.g278098] and Cre03.g181200.t1.2 [Cre03.g181200] | -
branched-chain-amino-acid transaminase | (S)-3-Methyl-2-oxopentanoate + L-Glutamate + 4.2735 enzyme_BCTA <=> 2-Oxoglutarate + L-Isoleucine + 4.2735 enzyme_BCTA_rev | cytosol | - | Cre10.g458050.t1.2 [Cre10.g458050] | -
branched-chain-amino-acid transaminase, glutamate forming | 2-Oxoglutarate + L-Leucine + 4.2735 enzyme_BCTA_glu <=> 4-Methyl-2-oxopentanoate + L-Glutamate + 4.2735 enzyme_BCTA_glu_rev | cytosol | - | Cre10.g458050.t1.2 [Cre10.g458050] | -
branched-chain-amino-acid transaminase, valine forming | 2-Oxoglutarate + L-Valine + 4.2735 enzyme_BCTA_val => 3-Methyl-2-oxobutanoate + L-Glutamate + 4.2735 enzyme_BCTA_val_rev | cytosol | - | Cre10.g458050.t1.2 [Cre10.g458050] | -

Subsystem: Valine, leucine and isoleucine degradation